A KEGG organism pathway
Organism: Halomonas chromatireducens (Prokaryotes > Bacteria > other Gammaproteobacteria > Halomonas) (part 7 of 9)
Genes are placed on KEGG's reference pathway by orthology. The organism may not use every step.

Further reactions
Glyoxylate <=> Glycolate. Glycolate + Acceptor <=> Glyoxylate + Reduced acceptor (R00476, EC 1.1.99.14). Catalysed by glycolate dehydrogenase FAD-linked subunit: LOKO_03571; glycolate dehydrogenase FAD-binding subunit: LOKO_03572; glycolate dehydrogenase iron-sulfur subunit: lutA_2.
L-Serine + Glyoxylate <=> Glycine + Hydroxypyruvate. L-Serine + Pyruvate <=> Hydroxypyruvate + L-Alanine (R00585, EC 2.6.1.51). Catalysed by alanine-glyoxylate transaminase / serine-glyoxylate transaminase / serine-pyruvate transaminase: LOKO_03562.
Pyridoxine <=> Pyridoxine phosphate. Pyridoxine + Orthophosphate <=> Pyridoxine phosphate + H2O (R01911, EC 3.1.3.74). Catalysed by sugar-phosphatase / pyridoxal phosphatase: yigL (LOKO_02715).
Hydroxypyruvate <=> 2-Hydroxy-3-oxopropanoate (R01394, EC 5.3.1.22). Catalysed by hydroxypyruvate isomerase: hyi (LOKO_01828).
Glycine <=> L-2-Amino-3-oxobutanoic acid. Acetyl-CoA + Glycine <=> CoA + L-2-Amino-3-oxobutanoic acid (R00371, EC 2.3.1.29). Catalysed by glycine C-acetyltransferase: kbl (LOKO_00293).
Glycine <=> L-Threonine. L-Threonine <=> Glycine + Acetaldehyde (R00751, EC 4.1.2.48). Catalysed by threonine aldolase: ltaE (LOKO_03560).
L-Threonine <=> L-2-Amino-3-oxobutanoic acid. L-Threonine + NAD+ <=> L-2-Amino-3-oxobutanoic acid + NADH + H+ (R01465, EC 1.1.1.103). Catalysed by threonine 3-dehydrogenase: tdh (LOKO_00294).
Ammonia <=> Hydroxylamine. Ammonia + NAD+ + H2O <=> Hydroxylamine + NADH + H+ (R00143, EC 1.7.99.1). Catalysed by nitrite reductase (NO-forming) / hydroxylamine reductase: nirS_1.
Acetate <=> Acetyl-CoA. ATP + Acetate + CoA <=> ADP + Acetyl-CoA + Orthophosphate (R00229, EC 6.2.1.13). Catalysed by acetate---CoA ligase (ADP-forming): LOKO_03041.
Acetate <=> Acetyl adenylate. ATP + Acetate <=> Diphosphate + Acetyl adenylate (R00316, EC 6.2.1.1). Catalysed by acetyl-CoA synthetase: acsA_1, acsA_2.
Acetyl adenylate <=> Acetyl-CoA. Acetyl adenylate + CoA <=> AMP + Acetyl-CoA (R00236, EC 6.2.1.1). Catalysed by acetyl-CoA synthetase: acsA_1, acsA_2.
Acetaldehyde <=> Acetate. Acetaldehyde + NAD+ + H2O <=> Acetate + NADH + H+ (R00710, EC 1.2.1.3). Catalysed by alcohol / (R,R)-butanediol / aldehyde dehydrogenase: adh (LOKO_01461).
Acetaldehyde <=> Acetate. Acetaldehyde + NADP+ + H2O <=> Acetate + NADPH + H+ (R00711, EC 1.2.1.-). Catalysed by aldehyde dehydrogenase: aldB (LOKO_01818).
(S)-Lactate <=> Lactoyl-CoA. Lactoyl-CoA + Propanoate <=> (S)-Lactate + Propanoyl-CoA (R01449, EC 2.8.3.1). Catalysed by propionate CoA-transferase: ydiF (LOKO_01537).
Acetyl phosphate <=> Acetate. Acetyl phosphate + H2O <=> Acetate + Orthophosphate (R00317, EC 3.6.1.7). Catalysed by acylphosphatase: acyP (LOKO_01602).
Pyruvate <=> Acetyl-CoA. Pyruvate + CoA + NAD+ <=> Acetyl-CoA + CO2 + NADH + H+ (R00209, EC 1.2.1.104). Catalysed by pyruvate dehydrogenase E1 component: aceE_1 (LOKO_00643), aceE_2 (LOKO_01553); dihydrolipoyl dehydrogenase: lpdA_1, lpd; pyruvate dehydrogenase E2 component (dihydrolipoyllysine-residue acetyltransferase): LOKO_00644, aceF (LOKO_01552).
Pyruvate <=> L-Cysteine. L-Cysteine + H2O <=> Hydrogen sulfide + Pyruvate + Ammonia (R00782, EC 4.4.1.13). Catalysed by cysteine-S-conjugate beta-lyase: patB.
L-Cystine <=> Thiocysteine. L-Cystine + H2O <=> Pyruvate + Ammonia + Thiocysteine (R02408, EC 4.4.1.13). Catalysed by cysteine-S-conjugate beta-lyase: patB.
L-Cysteate <=> 3-Sulfopyruvate. L-Cysteate + 2-Oxoglutarate <=> 3-Sulfopyruvate + L-Glutamate (R02433, EC 2.6.1.1). Catalysed by aspartate aminotransferase: aspC.
D-Alanine <=> D-Alanyl-D-alanine. ATP + 2 D-Alanine <=> ADP + Orthophosphate + D-Alanyl-D-alanine (R01150, EC 6.3.2.4). Catalysed by D-alanine-D-alanine ligase: ddl (LOKO_00513).
Pyruvate <=> Mercaptopyruvate. Mercaptopyruvate + Thioredoxin <=> Hydrogen sulfide + Pyruvate + Thioredoxin disulfide (R03105, EC 2.8.1.2). Catalysed by thiosulfate/3-mercaptopyruvate sulfurtransferase: rhdA (LOKO_00831), cysA_2 (LOKO_01227), sseA (LOKO_02149).
L-Cysteine <=> D-Cysteine (R00903, EC 5.1.1.10). Catalysed by amino-acid racemase: LOKO_03240.
Pyruvate <=> Acetate. Pyruvate + Ubiquinone + H2O <=> Acetate + Ubiquinol + CO2 (R03145, EC 1.2.5.1). Catalysed by pyruvate dehydrogenase (quinone): ydaP (LOKO_01595).
3-Sulfinylpyruvate <=> 3-Sulfino-L-alanine. 3-Sulfino-L-alanine + 2-Oxoglutarate <=> 3-Sulfinylpyruvate + L-Glutamate (R02619, EC 2.6.1.1). Catalysed by aspartate aminotransferase: aspC.
L-Cysteine + [Enzyme]-cysteine <=> [Enzyme]-S-sulfanylcysteine. [Enzyme]-cysteine + L-Cysteine <=> [Enzyme]-S-sulfanylcysteine + L-Alanine (R07460, EC 2.8.1.7). Catalysed by cysteine desulfurase: iscS (LOKO_00240).
Mercaptopyruvate <=> L-Cysteine. L-Cysteine + 2-Oxoglutarate <=> Mercaptopyruvate + Glutamate (R00896, EC 2.6.1.1). Catalysed by aspartate aminotransferase: aspC.
Phosphoenolpyruvate <=> Pyruvate. Nucleoside triphosphate + Pyruvate <=> NDP + Phosphoenolpyruvate (R02320, EC 2.7.1.40). Catalysed by pyruvate kinase: pykA_3.
Oxaloacetate <=> L-Aspartate. L-Aspartate + H2O + Oxygen <=> Oxaloacetate + Ammonia + Hydrogen peroxide (R00357, EC 1.4.3.16). Catalysed by L-aspartate oxidase: nadB.
Oxaloacetate <=> Pyruvate. Oxaloacetate + 2 Sodium cation <=> Pyruvate + CO2 + 2 Sodium cation (R12212, EC 7.2.4.2). Catalysed by oxaloacetate decarboxylase (Na+ extruding) subunit alpha: LOKO_02896; carboxybiotin decarboxylase: oadB (LOKO_02895).
L-Threonine O-3-phosphate <=> D-1-Aminopropan-2-ol O-phosphate. L-Threonine O-3-phosphate <=> D-1-Aminopropan-2-ol O-phosphate + CO2 (R06530, EC 4.1.1.81). Catalysed by threonine-phosphate decarboxylase: cobD (LOKO_03149).
Glyoxylate <=> Glycolate. Glycolate + NAD+ <=> Glyoxylate + NADH + H+ (R00717, EC 1.1.1.29). Catalysed by glycerate dehydrogenase: LOKO_01848.
2-Oxoglutarate <=> Succinyl-CoA. 2-Oxoglutarate + CoA + NAD+ <=> Succinyl-CoA + CO2 + NADH + H+ (R08549, EC 1.2.1.105). Catalysed by 2-oxoglutarate dehydrogenase E1 component: sucA; dihydrolipoyl dehydrogenase: lpdA_1, lpd; 2-oxoglutarate dehydrogenase E2 component (dihydrolipoamide succinyltransferase): sucB.
L-Glutamine <=> D-Glutamine (R00579, EC 5.1.1.10). Catalysed by amino-acid racemase: LOKO_03240.
5'-Methylthioadenosine <=> 5'-S-Methyl-5'-thioinosine. 5'-Methylthioadenosine + H2O <=> 5'-S-Methyl-5'-thioinosine + Ammonia (R09660, EC 3.5.4.31). Catalysed by 5-methylthioadenosine/S-adenosylhomocysteine deaminase: atzA (LOKO_00403).
Succinate semialdehyde <=> 2,4-Dihydroxyhept-2-enedioate. Succinate semialdehyde + Pyruvate <=> 2,4-Dihydroxyhept-2-enedioate (R01647, EC 4.1.2.52). Catalysed by 4-hydroxy-2-oxoheptanedioate aldolase: rhmA (LOKO_03160).
2-Methylprop-2-enoyl-CoA <=> (S)-3-Hydroxyisobutyryl-CoA. 2-Methylprop-2-enoyl-CoA + H2O <=> (S)-3-Hydroxyisobutyryl-CoA (R04224, EC 4.2.1.17). Catalysed by 3-hydroxyacyl-CoA dehydrogenase / enoyl-CoA hydratase / 3-hydroxybutyryl-CoA epimerase / enoyl-CoA isomerase: fadB_4.
(S)-3-Hydroxyisobutyrate <=> (S)-Methylmalonate semialdehyde. (S)-3-Hydroxyisobutyrate + NAD+ <=> (S)-Methylmalonate semialdehyde + NADH + H+ (R05066, EC 1.1.1.31). Catalysed by 3-hydroxyisobutyrate dehydrogenase: mmsB (LOKO_01428).
(S)-Methylmalonate semialdehyde <=> Propanoyl-CoA. (S)-Methylmalonate semialdehyde + CoA + NAD+ <=> Propanoyl-CoA + CO2 + NADH + H+ (R00935, EC 1.2.1.27). Catalysed by malonate-semialdehyde dehydrogenase (acetylating) / methylmalonate-semialdehyde dehydrogenase: mmsA_1, mmsA_2.
(S)-Methylmalonate semialdehyde <=> L-3-Aminoisobutanoate. L-Alanine + (S)-Methylmalonate semialdehyde <=> Pyruvate + L-3-Aminoisobutanoate (R04187, EC 2.6.1.18). Catalysed by beta-alanine--pyruvate transaminase: LOKO_02287.
(S)-Methylmalonate semialdehyde <=> L-3-Aminoisobutanoate. L-3-Aminoisobutanoate + 2-Oxoglutarate <=> (S)-Methylmalonate semialdehyde + L-Glutamate (R04188, EC 2.6.1.22). Catalysed by 4-aminobutyrate aminotransferase / (S)-3-amino-2-methylpropionate transaminase / 5-aminovalerate transaminase: davT.
2-Methylpropanoyl-CoA <=> [Dihydrolipoyllysine-residue (2-methylpropanoyl)transferase] S-(2-methylpropanoyl)dihydrolipoyllysine. 2-Methylpropanoyl-CoA + Enzyme N6-(dihydrolipoyl)lysine <=> CoA + [Dihydrolipoyllysine-residue (2-methylpropanoyl)transferase] S-(2-methylpropanoyl)dihydrolipoyllysine (R02662, EC 2.3.1.168). Catalysed by 2-oxoisovalerate dehydrogenase E2 component (dihydrolipoyl transacylase): pdhC.
(9Z,12Z,15Z)-Octadecatrienoic acid <=> Phosphatidylcholine. Phosphatidylcholine + H2O <=> 1-Acyl-sn-glycero-3-phosphocholine + (9Z,12Z,15Z)-Octadecatrienoic acid (R07859, EC 3.1.1.4). Catalysed by phospholipase A1/A2: pldA (LOKO_02630).
(9Z,12Z,15Z)-Octadecatrienoic acid <=> Phosphatidylcholine. Phosphatidylcholine + H2O <=> 2-Acyl-sn-glycero-3-phosphocholine + (9Z,12Z,15Z)-Octadecatrienoic acid (R07860, EC 3.1.1.32). Catalysed by phospholipase A1/A2: pldA.
Phenylpyruvate <=> 2-Hydroxyphenylacetate. Phenylpyruvate + Oxygen <=> 2-Hydroxyphenylacetate + CO2 (R01372, EC 1.13.11.27). Catalysed by 4-hydroxyphenylpyruvate dioxygenase: hpd.
2-Phenylacetamide <=> Phenylacetic acid. 2-Phenylacetamide + H2O <=> Phenylacetic acid + Ammonia (R02540, EC 3.5.1.4). Catalysed by amidase: aam_1 (LOKO_00375).
L-Phenylalanine <=> 2-Phenylacetamide. L-Phenylalanine + Oxygen <=> 2-Phenylacetamide + CO2 (R00698, EC 1.11.1.21). Catalysed by catalase-peroxidase: katG_1 (LOKO_01161), katG_2 (LOKO_02422).
L-Phenylalanine <=> L-Tyrosine. Tetrahydrobiopterin + L-Phenylalanine + Oxygen <=> Dihydrobiopterin + L-Tyrosine + H2O (R01795, EC 1.14.16.1). Catalysed by phenylalanine-4-hydroxylase: phhA (LOKO_00072).
4-Coumaryl alcohol <=> p-Hydroxyphenyl lignin (R04007, EC 1.11.1.21). Catalysed by catalase-peroxidase: katG_1, katG_2.
Coniferyl alcohol <=> Guaiacyl lignin (R02596, EC 1.11.1.21). Catalysed by catalase-peroxidase: katG_1, katG_2.
Sinapyl alcohol <=> Syringyl lignin (R03919, EC 1.11.1.21). Catalysed by catalase-peroxidase: katG_1, katG_2.
Itaconate <=> Itaconyl-CoA. ATP + Itaconate + CoA <=> ADP + Orthophosphate + Itaconyl-CoA (R02404, EC 6.2.1.5). Catalysed by succinyl-CoA synthetase alpha subunit: sucD; succinyl-CoA synthetase beta subunit: sucC.
Glycerone phosphate <=> Methylglyoxal. Glycerone phosphate <=> Methylglyoxal + Orthophosphate (R01016, EC 4.2.3.3). Catalysed by methylglyoxal synthase: mgsA (LOKO_03484).
D-Fructose 6-phosphate <=> D-Fructose 1,6-bisphosphate. Diphosphate + D-Fructose 6-phosphate <=> Orthophosphate + D-Fructose 1,6-bisphosphate (R00764, EC 2.7.1.90). Catalysed by ATP-dependent phosphofructokinase / diphosphate-dependent phosphofructokinase: pfkA.
GTP <=> GMP. GTP + H2O <=> GMP + Diphosphate (R00426, EC 3.6.1.9). Catalysed by nucleoside triphosphate diphosphatase: mazG_2.
GTP <=> Guanosine 3'-diphosphate 5'-triphosphate. ATP + GTP <=> AMP + Guanosine 3'-diphosphate 5'-triphosphate (R00429, EC 2.7.6.5). Catalysed by GTP pyrophosphokinase: relA (LOKO_01611); GTP diphosphokinase / guanosine-3',5'-bis(diphosphate) 3'-diphosphatase: spoT (LOKO_02276).
Guanosine 3'-diphosphate 5'-triphosphate <=> Guanosine 3',5'-bis(diphosphate). Guanosine 3'-diphosphate 5'-triphosphate + H2O <=> Guanosine 3',5'-bis(diphosphate) + Orthophosphate (R03409, EC 3.6.1.11, 3.6.1.40). Catalysed by exopolyphosphatase / guanosine-5'-triphosphate,3'-diphosphate pyrophosphatase: ppx (LOKO_02963).
Guanosine 3',5'-bis(diphosphate) <=> GDP. Guanosine 3',5'-bis(diphosphate) + H2O <=> GDP + Diphosphate (R00336, EC 3.1.7.2). Catalysed by GTP diphosphokinase / guanosine-3',5'-bis(diphosphate) 3'-diphosphatase: spoT.
GDP <=> GTP. GTP + Pyruvate <=> GDP + Phosphoenolpyruvate (R00430, EC 2.7.1.40). Catalysed by pyruvate kinase: pykA_3.
GTP <=> 3',5'-Cyclic GMP. GTP <=> 3',5'-Cyclic GMP + Diphosphate (R00434, EC 4.6.1.1). Catalysed by adenylate cyclase: cyaA (LOKO_01972).
Guanine <=> GMP. GMP + Diphosphate <=> Guanine + 5-Phospho-alpha-D-ribose 1-diphosphate (R01229, EC 2.4.2.22, 2.4.2.8). Catalysed by hypoxanthine phosphoribosyltransferase: hpt (LOKO_02034); xanthine phosphoribosyltransferase: gpt (LOKO_02054).
Xanthine <=> Xanthosine 5'-phosphate. Xanthosine 5'-phosphate + Diphosphate <=> Xanthine + 5-Phospho-alpha-D-ribose 1-diphosphate (R02142, EC 2.4.2.22, 2.4.2.8). Catalysed by hypoxanthine phosphoribosyltransferase: hpt; xanthine phosphoribosyltransferase: gpt.
Xanthosine 5'-phosphate <=> Xanthosine. Xanthosine 5'-phosphate + H2O <=> Xanthosine + Orthophosphate (R02719, EC 3.1.3.5). Catalysed by 5'-nucleotidase: LOKO_00373; 5'/3'-nucleotidase: surE.
Xanthosine <=> Xanthine. Xanthosine + Orthophosphate <=> Xanthine + alpha-D-Ribose 1-phosphate (R02297, EC 2.4.2.1). Catalysed by purine-nucleoside phosphorylase: deoD.
dGTP <=> dGMP. dGTP + H2O <=> dGMP + Diphosphate (R01855, EC 3.6.1.-). Catalysed by XTP/dITP diphosphohydrolase: rdgB (LOKO_01094).
dGTP <=> Deoxyguanosine. dGTP + H2O <=> Deoxyguanosine + Triphosphate (R01856, EC 3.1.5.1). Catalysed by dGTPase: dgt (LOKO_00026).
Deoxyguanosine <=> dGMP. dGMP + H2O <=> Deoxyguanosine + Orthophosphate (R01968, EC 3.1.3.5). Catalysed by 5'-nucleotidase: LOKO_00373; 5'/3'-nucleotidase: surE.
Deoxyguanosine <=> Guanine. Deoxyguanosine + Orthophosphate <=> Guanine + 2-Deoxy-D-ribose 1-phosphate (R01969, EC 2.4.2.1). Catalysed by purine-nucleoside phosphorylase: deoD.
GTP <=> dGTP. GTP + Formate <=> dGTP + CO2 + H2O (R11633, EC 1.1.98.6). Catalysed by ribonucleoside-triphosphate reductase (formate): nrdD (LOKO_01700).
Dihydrofolate <=> Folate. Dihydrofolate + NAD+ <=> Folate + NADH + H+ (R02235, EC 1.5.1.3). Catalysed by dihydrofolate reductase: dhfrIII.
Folate <=> Tetrahydrofolate. Tetrahydrofolate + 2 NAD+ <=> Folate + 2 NADH + 2 H+ (R00937, EC 1.5.1.3). Catalysed by dihydrofolate reductase: dhfrIII.
Tetrahydrofolate <=> 10-Formyltetrahydrofolate. 10-Formyltetrahydrofolate + H2O <=> Formate + Tetrahydrofolate (R00944, EC 3.5.1.10). Catalysed by formyltetrahydrofolate deformylase: purU_1 (LOKO_00531), purU_2 (LOKO_02041).
Folinic acid <=> 5,10-Methenyltetrahydrofolate. ATP + Folinic acid + H+ <=> ADP + Orthophosphate + 5,10-Methenyltetrahydrofolate (R02301, EC 6.3.3.2). Catalysed by 5-formyltetrahydrofolate cyclo-ligase: LOKO_01066.
Tetrahydrofolate <=> 10-Formyltetrahydrofolate. L-Methionyl-tRNA + 10-Formyltetrahydrofolate <=> Tetrahydrofolate + N-Formylmethionyl-tRNA (R03940, EC 2.1.2.9). Catalysed by methionyl-tRNA formyltransferase: fmt (LOKO_00214).
Tetrahydrofolate <=> 5,10-Methenyltetrahydrofolate. 5'-Phosphoribosylglycinamide + 5,10-Methenyltetrahydrofolate + H2O <=> 5'-Phosphoribosyl-N-formylglycinamide + Tetrahydrofolate (R04326, EC 2.1.2.2). Catalysed by phosphoribosylglycinamide formyltransferase 1: purN.
Folate <=> Tetrahydrofolate. Tetrahydrofolate + 2 NADP+ <=> Folate + 2 NADPH + 2 H+ (R00940, EC 1.5.1.3). Catalysed by dihydrofolate reductase: dhfrIII.
Dihydrofolate <=> Folate. Dihydrofolate + NADP+ <=> Folate + NADPH + H+ (R02236, EC 1.5.1.3). Catalysed by dihydrofolate reductase: dhfrIII.
L-Methionine <=> Methanethiol. O-Acetyl-L-homoserine + Methanethiol <=> L-Methionine + Acetate (R00651, EC 2.5.1.49). Catalysed by O-acetylhomoserine (thiol)-lyase: mdeA_1 (LOKO_02137).
Hydrogen sulfide <=> Thiosulfate. Thiosulfate + Menaquinol <=> Sulfite + Hydrogen sulfide + Menaquinone (R10149, EC 1.8.5.5). Catalysed by thiosulfate reductase / polysulfide reductase chain A: psrA (LOKO_02585).
Thiosulfate <=> Sulfite. Thiosulfate + Cyanide ion <=> Sulfite + Thiocyanate (R01931, EC 2.8.1.1). Catalysed by thiosulfate/3-mercaptopyruvate sulfurtransferase: rhdA, cysA_2, sseA; thiosulfate sulfurtransferase: glpE_2 (LOKO_02187).
P1,P4-Bis(5'-adenosyl)tetraphosphate <=> ADP. P1,P4-Bis(5'-adenosyl)tetraphosphate + H2O <=> 2 ADP (R00125, EC 3.6.1.41). Catalysed by bis(5'-nucleosyl)-tetraphosphatase (symmetrical): apaH (LOKO_02188).
AMP <=> Adenine. AMP + H2O <=> Adenine + D-Ribose 5-phosphate (R00182, EC 3.2.2.4). Catalysed by pyrimidine/purine-5'-nucleotide nucleosidase: ygdH (LOKO_00435).
Adenosine <=> Adenine. Adenosine + Orthophosphate <=> Adenine + alpha-D-Ribose 1-phosphate (R01561, EC 2.4.2.1). Catalysed by purine-nucleoside phosphorylase: deoD; purine-nucleoside/S-methyl-5'-thioadenosine phosphorylase / adenosine deaminase: yfiH.
AMP <=> Adenine. AMP + Diphosphate <=> Adenine + 5-Phospho-alpha-D-ribose 1-diphosphate (R00190, EC 2.4.2.7). Catalysed by adenine phosphoribosyltransferase: apt (LOKO_02055).
ATP <=> AMP. ATP + H2O <=> AMP + Diphosphate (R00087, EC 3.6.1.9). Catalysed by nucleoside triphosphate diphosphatase: mazG_2.
ATP <=> 3',5'-Cyclic AMP. ATP <=> 3',5'-Cyclic AMP + Diphosphate (R00089, EC 4.6.1.1). Catalysed by adenylate cyclase: cyaA.
3',5'-Cyclic AMP <=> AMP. 3',5'-Cyclic AMP + H2O <=> AMP (R00191, EC 3.1.4.53). Catalysed by 3',5'-cyclic-AMP phosphodiesterase: cpdA (LOKO_00776).
dATP <=> dADP. dATP + Pyruvate <=> dADP + Phosphoenolpyruvate (R01138, EC 2.7.1.40). Catalysed by pyruvate kinase: pykA_3.
dADP <=> dAMP. ATP + dAMP <=> ADP + dADP (R01547, EC 2.7.4.3). Catalysed by adenylate kinase: adk.
dAMP <=> Deoxyadenosine. dAMP + H2O <=> Deoxyadenosine + Orthophosphate (R02088, EC 3.1.3.5). Catalysed by 5'-nucleotidase: LOKO_00373; 5'/3'-nucleotidase: surE.
Deoxyadenosine <=> Adenine. Deoxyadenosine + Orthophosphate <=> Adenine + 2-Deoxy-D-ribose 1-phosphate (R02557, EC 2.4.2.1). Catalysed by purine-nucleoside phosphorylase: deoD.
ATP <=> dATP. ATP + Formate <=> dATP + CO2 + H2O (R11634, EC 1.1.98.6). Catalysed by ribonucleoside-triphosphate reductase (formate): nrdD.
L-Methionine <=> Methanethiol. L-Methionine + H2O <=> Methanethiol + Ammonia + 2-Oxobutanoate (R00654, EC 4.4.1.11). Catalysed by methionine-gamma-lyase: mdeA_2 (LOKO_03647).
L-Methionine <=> L-Methionine S-oxide. L-Methionine + Thioredoxin disulfide + H2O <=> L-Methionine S-oxide + Thioredoxin (R02025, EC 1.8.4.14). Catalysed by L-methionine (R)-S-oxide reductase: msrC (LOKO_02061).
Cob(I)yrinate a,c diamide <=> Adenosyl cobyrinate a,c diamide. Cob(I)yrinate a,c diamide + ATP <=> Adenosyl cobyrinate a,c diamide + Triphosphate (R05220, EC 2.5.1.17). Catalysed by cob(I)alamin adenosyltransferase: LOKO_02687; cob(I)alamin adenosyltransferase: cobO.
1-(5'-Phosphoribosyl)-5-amino-4-imidazolecarboxamide <=> 5-Amino-4-imidazolecarboxyamide. 1-(5'-Phosphoribosyl)-5-amino-4-imidazolecarboxamide + Diphosphate <=> 5-Amino-4-imidazolecarboxyamide + 5-Phospho-alpha-D-ribose 1-diphosphate (R04378, EC 2.4.2.7). Catalysed by adenine phosphoribosyltransferase: apt.
Hypoxanthine <=> Adenine. Adenine + H2O <=> Hypoxanthine + Ammonia (R01244, EC 3.5.4.2). Catalysed by adenine deaminase: LOKO_01050.
Hypoxanthine <=> Deoxyinosine. Deoxyinosine + Orthophosphate <=> Hypoxanthine + 2-Deoxy-D-ribose 1-phosphate (R02748, EC 2.4.2.1). Catalysed by purine-nucleoside phosphorylase: deoD.
IMP <=> Hypoxanthine. IMP + Diphosphate <=> Hypoxanthine + 5-Phospho-alpha-D-ribose 1-diphosphate (R01132, EC 2.4.2.8). Catalysed by hypoxanthine phosphoribosyltransferase: hpt.
Dimethylallyl diphosphate <=> tRNA containing 6-isopentenyladenosine. Dimethylallyl diphosphate + tRNA adenine <=> Diphosphate + tRNA containing 6-isopentenyladenosine (R01122, EC 2.5.1.75). Catalysed by tRNA dimethylallyltransferase: miaA (LOKO_00839).
3-Methyl-2-oxobutanoic acid <=> L-Valine. L-Valine + Pyruvate <=> 3-Methyl-2-oxobutanoic acid + L-Alanine (R01215, EC 2.6.1.66). Catalysed by alanine-synthesizing transaminase: alaA.
3-Methyl-2-oxobutanoic acid <=> L-Valine. L-Valine + H2O + NAD+ <=> 3-Methyl-2-oxobutanoic acid + Ammonia + NADH + H+ (R01434, EC 1.4.1.9). Catalysed by leucine dehydrogenase: ldh (LOKO_01601).
3-Methyl-2-oxobutanoic acid <=> [Dihydrolipoyllysine-residue (2-methylpropanoyl)transferase] S-(2-methylpropanoyl)dihydrolipoyllysine. 3-Methyl-2-oxobutanoic acid + Enzyme N6-(lipoyl)lysine <=> [Dihydrolipoyllysine-residue (2-methylpropanoyl)transferase] S-(2-methylpropanoyl)dihydrolipoyllysine + CO2 (R01701, EC 1.2.4.4). Catalysed by 2-oxoisovalerate dehydrogenase E1 component subunit alpha: bfmBAA; 2-oxoisovalerate dehydrogenase E1 component subunit beta: LOKO_01415; 2-oxoisovalerate dehydrogenase E1 component: pdhB.
2-Oxobutanoate <=> 2-(alpha-Hydroxypropyl)thiamine diphosphate. 2-Oxobutanoate + Thiamin diphosphate <=> 2-(alpha-Hydroxypropyl)thiamine diphosphate + CO2 (R10996, EC 1.2.4.4). Catalysed by 2-oxoisovalerate dehydrogenase E1 component subunit alpha: bfmBAA; 2-oxoisovalerate dehydrogenase E1 component subunit beta: LOKO_01415; 2-oxoisovalerate dehydrogenase E1 component: pdhB.
2-(alpha-Hydroxypropyl)thiamine diphosphate <=> Enzyme N6-(S-propyldihydrolipoyl)lysine. 2-(alpha-Hydroxypropyl)thiamine diphosphate + Enzyme N6-(lipoyl)lysine <=> Enzyme N6-(S-propyldihydrolipoyl)lysine + Thiamin diphosphate (R10997, EC 1.2.4.4). Catalysed by 2-oxoisovalerate dehydrogenase E1 component subunit alpha: bfmBAA; 2-oxoisovalerate dehydrogenase E1 component subunit beta: LOKO_01415; 2-oxoisovalerate dehydrogenase E1 component: pdhB.
(S)-3-Methyl-2-oxopentanoic acid <=> L-Isoleucine. L-Isoleucine + NAD+ + H2O <=> (S)-3-Methyl-2-oxopentanoic acid + Ammonia + NADH + H+ (R02196, EC 1.4.1.9). Catalysed by leucine dehydrogenase: ldh.
(S)-3-Methyl-2-oxopentanoic acid <=> [Dihydrolipoyllysine-residue (2-methylpropanoyl)transferase] S-(2-methylbutanoyl)dihydrolipoyllysine. (S)-3-Methyl-2-oxopentanoic acid + Enzyme N6-(lipoyl)lysine <=> [Dihydrolipoyllysine-residue (2-methylpropanoyl)transferase] S-(2-methylbutanoyl)dihydrolipoyllysine + CO2 (R04225, EC 1.2.4.4). Catalysed by 2-oxoisovalerate dehydrogenase E1 component subunit alpha: bfmBAA; 2-oxoisovalerate dehydrogenase E1 component subunit beta: LOKO_01415; 2-oxoisovalerate dehydrogenase E1 component: pdhB.
(S)-2-Methylbutanoyl-CoA <=> [Dihydrolipoyllysine-residue (2-methylpropanoyl)transferase] S-(2-methylbutanoyl)dihydrolipoyllysine. (S)-2-Methylbutanoyl-CoA + Enzyme N6-(dihydrolipoyl)lysine <=> CoA + [Dihydrolipoyllysine-residue (2-methylpropanoyl)transferase] S-(2-methylbutanoyl)dihydrolipoyllysine (R03174, EC 2.3.1.168). Catalysed by 2-oxoisovalerate dehydrogenase E2 component (dihydrolipoyl transacylase): pdhC.
D-Fructose <=> D-Fructose 6-phosphate. ATP + D-Fructose <=> ADP + D-Fructose 6-phosphate (R00760, EC 2.7.1.4). Catalysed by fructokinase: iolC (LOKO_03482).
D-Fructose 1-phosphate <=> Glycerone phosphate. D-Fructose 1-phosphate <=> Glycerone phosphate + D-Glyceraldehyde (R02568, EC 4.1.2.13). Catalysed by fructose-bisphosphate aldolase, class II: fda; fructose-bisphosphate aldolase, class I: fbaB.
alpha-D-Glucose <=> beta-D-Glucose (R01602, EC 5.1.3.3). Catalysed by aldose 1-epimerase: galM.
beta-D-Glucose <=> beta-D-Glucose 6-phosphate. ATP + beta-D-Glucose <=> ADP + beta-D-Glucose 6-phosphate (R01600, EC 2.7.1.2). Catalysed by glucokinase: glk.
CTP <=> CMP. CTP + H2O <=> CMP + Diphosphate (R00515, EC 3.6.1.9, 3.6.1.-). Catalysed by nucleoside triphosphate diphosphatase: mazG_2; nucleoside triphosphate pyrophosphatase: yhdE (LOKO_02551).
CMP <=> Cytosine. CMP + H2O <=> Cytosine + D-Ribose 5-phosphate (R00510, EC 3.2.2.10). Catalysed by pyrimidine/purine-5'-nucleotide nucleosidase: ygdH.
CMP <=> Cytidine. CMP + H2O <=> Cytidine + Orthophosphate (R00511, EC 3.1.3.5). Catalysed by 5'-nucleotidase: LOKO_00373; 5'/3'-nucleotidase: surE.
Cytidine <=> Uridine. Cytidine + H2O <=> Uridine + Ammonia (R01878, EC 3.5.4.5). Catalysed by cytidine deaminase: cdd (LOKO_01696).
Uracil <=> Cytosine. Cytosine + H2O <=> Uracil + Ammonia (R00974, EC 3.5.4.1). Catalysed by cytosine/creatinine deaminase: tadA_2 (LOKO_03106).
CDP <=> CMP. ATP + CMP <=> ADP + CDP (R00512, EC 2.7.4.25). Catalysed by CMP/dCMP kinase: cmk (LOKO_01614).
dCTP <=> dUTP. dCTP + H2O <=> dUTP + Ammonia (R02325, EC 3.5.4.13). Catalysed by dCTP deaminase: dcd (LOKO_01349).
dUDP <=> dUMP. ATP + dUMP <=> ADP + dUDP (R02098, EC 2.7.4.9). Catalysed by dTMP kinase: tmk.
dUTP <=> UTP. UTP + Formate <=> dUTP + CO2 + H2O (R11635, EC 1.1.98.6). Catalysed by ribonucleoside-triphosphate reductase (formate): nrdD.
CTP <=> dCTP. CTP + Formate <=> dCTP + CO2 + H2O (R11636, EC 1.1.98.6). Catalysed by ribonucleoside-triphosphate reductase (formate): nrdD.
Glutaconyl-1-CoA <=> Crotonoyl-CoA. Glutaconyl-1-CoA <=> Crotonoyl-CoA + CO2 (R03028, EC 1.3.8.6, 7.2.4.5). Catalysed by carboxybiotin decarboxylase: oadB.
L-Serine <=> D-Serine (R00589, EC 5.1.1.10). Catalysed by amino-acid racemase: LOKO_03240.
L-Serine <=> Dehydroalanine. L-Serine <=> Dehydroalanine + H2O (R00590, EC 4.3.1.17). Catalysed by L-serine dehydratase: tdcG.
L-Serine <=> 5,10-Methylenetetrahydromethanopterin. L-Serine + 5,6,7,8-Tetrahydromethanopterin <=> 5,10-Methylenetetrahydromethanopterin + Glycine + H2O (R09099, EC 2.1.2.1). Catalysed by glycine hydroxymethyltransferase: glyA2_1, glyA2_2.
D-Glycerate <=> 2-Hydroxy-3-oxopropanoate. D-Glycerate + NAD+ <=> 2-Hydroxy-3-oxopropanoate + NADH + H+ (R01745, EC 1.1.1.60). Catalysed by 2-hydroxy-3-oxopropionate reductase: glxR_2 (LOKO_01827).
D-Glycerate <=> 2-Hydroxy-3-oxopropanoate. D-Glycerate + NADP+ <=> 2-Hydroxy-3-oxopropanoate + NADPH + H+ (R01747, EC 1.1.1.60). Catalysed by 2-hydroxy-3-oxopropionate reductase: glxR_2.
N-Acetyl-D-glucosamine <=> N-Acetyl-alpha-D-glucosamine 1-phosphate. N-Acetyl-D-glucosamine + ATP <=> N-Acetyl-alpha-D-glucosamine 1-phosphate + ADP (R08968, EC 2.7.1.162, 2.7.1.-). Catalysed by N-acetylmuramate 1-kinase: LOKO_02194.
Chitobiose <=> N-Acetyl-D-glucosamine. Chitobiose + H2O <=> 2 N-Acetyl-D-glucosamine (R00022, EC 3.2.1.52). Catalysed by beta-N-acetylhexosaminidase: nagZ (LOKO_02035).
Uroporphyrinogen I <=> Coproporphyrinogen I. Uroporphyrinogen I <=> Coproporphyrinogen I + 4 CO2 (R04972, EC 4.1.1.37). Catalysed by uroporphyrinogen decarboxylase: hemE.
Heme <=> Heme O. Heme + H2O + trans,trans-Farnesyl diphosphate <=> Heme O + Diphosphate (R07411, EC 2.5.1.141). Catalysed by heme o synthase: ctaB1 (LOKO_03311).
Heme O <=> Heme A. Heme O + H2O + 2 Acceptor <=> Heme A + 2 Reduced acceptor (R07412, EC 1.17.99.9). Catalysed by heme a synthase: ctaA (LOKO_03312).
Hydroxyproline <=> L-1-Pyrroline-3-hydroxy-5-carboxylate. Hydroxyproline + NAD+ <=> L-1-Pyrroline-3-hydroxy-5-carboxylate + NADH + H+ (R03291, EC 1.5.1.2). Catalysed by pyrroline-5-carboxylate reductase: proC.
Hydroxyproline <=> L-1-Pyrroline-3-hydroxy-5-carboxylate. Hydroxyproline + NADP+ <=> L-1-Pyrroline-3-hydroxy-5-carboxylate + NADPH + H+ (R03293, EC 1.5.1.2). Catalysed by pyrroline-5-carboxylate reductase: proC.
alpha-D-Ribose 1-phosphate <=> D-Ribose 5-phosphate (R01057, EC 5.4.2.2, 5.4.2.7). Catalysed by phosphopentomutase: deoB (LOKO_01694); phosphomannomutase / phosphoglucomutase: algC.
UMP <=> UTP. UTP + H2O <=> UMP + Diphosphate (R00662, EC 3.6.1.9, 3.6.1.-). Catalysed by nucleoside triphosphate diphosphatase: mazG_2; nucleoside triphosphate pyrophosphatase: yhdE.
UMP <=> Uridine. UMP + H2O <=> Uridine + Orthophosphate (R00963, EC 3.1.3.5). Catalysed by 5'-nucleotidase: LOKO_00373; 5'/3'-nucleotidase: surE.
UMP <=> Uracil. UMP + Diphosphate <=> Uracil + 5-Phospho-alpha-D-ribose 1-diphosphate (R00966, EC 2.4.2.9). Catalysed by uracil phosphoribosyltransferase: upp (LOKO_02052).
UMP <=> Uracil. UMP + H2O <=> Uracil + D-Ribose 5-phosphate (R12955, EC 3.2.2.10). Catalysed by pyrimidine/purine-5'-nucleotide nucleosidase: ygdH.

This pathway is Metabolic pathways - Halomonas chromatireducens.
KEGG pathway hco01100
